Arginine and proline metabolism in Chloracidobacterium thermophilum B
Subsystem of KBase model GCF_000226295.1, a genome-scale metabolic model of Chloracidobacterium thermophilum B. It holds 20 reactions and 18 genes.
The model file names no subsystems; reactions are grouped by the subsystem or pathway that their identifiers have in BiGG, VMH, KEGG or MetaCyc, so a group may be only a fragment of its pathway.

1. N2-Acetyl-L-ornithine:2-oxoglutarate aminotransferase (rxn01637_c0), EC 2.6.1.11
   2-Oxoglutarate + N-Acetylornithine <=> L-Glutamate + 2-Acetamido-5-oxopentanoate  (cytosol)
   Genes: CABTHER_RS02690 and CABTHER_RS01250

2. ATP:L-glutamate 5-phosphotransferase (rxn00179_c0), EC 2.7.2.11
   ATP + L-Glutamate <=> ADP + L-Glutamyl 5-phosphate  (cytosol)
   Genes: CABTHER_RS11680

3. L-glutamate-5-semialdehyde:NADP+ 5-oxidoreductase (phosphorylating) (rxn02373_c0), EC 1.2.1.41
   NADPH + H+ + L-Glutamyl 5-phosphate => NADP + Phosphate + L-Glutamate5-semialdehyde  (cytosol)
   Genes: CABTHER_RS13880

4. L-glutamate 5-semialdehyde dehydratase (spontaneous) (rxn02374_c0)
   L-Glutamate5-semialdehyde => H2O + H+ + 1-Pyrroline-5-carboxylate  (cytosol)

5. L-Proline:NADP+ 5-oxidoreductase (rxn00931_c0), EC 1.5.1.2
   NADP + L-Proline <=> NADPH + 2 H+ + 1-Pyrroline-5-carboxylate  (cytosol)
   Genes: CABTHER_RS13340

6. L-Proline:NAD+ 5-oxidoreductase (rxn00929_c0), EC 1.5.1.2
   NAD + L-Proline <=> NADH + 2 H+ + 1-Pyrroline-5-carboxylate  (cytosol)
   Genes: CABTHER_RS13340

7. N2-Acetyl-L-ornithine:L-glutamate N-acetyltransferase (rxn01636_c0), EC 2.3.1.35
   L-Glutamate + N-Acetylornithine => Ornithine + N-Acetyl-L-glutamate  (cytosol)

8. Carbamoyl-phosphate:L-ornithine carbamoyltransferase (rxn01019_c0), EC 2.1.3.3
   Ornithine + Carbamoylphosphate => Phosphate + H+ + Citrulline  (cytosol)
   Genes: CABTHER_RS12190

9. L-ornithine carboxy-lyase (putrescine-forming) (rxn00470_c0), EC 4.1.1.17
   Ornithine + H+ => CO2 + Putrescine  (cytosol)

10. ATP:N-acetyl-L-glutamate 5-phosphotransferase (rxn01917_c0), EC 2.7.2.8
   ATP + N-Acetyl-L-glutamate <=> ADP + n-acetylglutamyl-phosphate  (cytosol)
   Genes: CABTHER_RS12195

11. N-acetyl-L-glutamate-5-semialdehyde:NADP+ 5-oxidoreductase (phosphrylating) (rxn02465_c0), EC 1.2.1.38
   NADPH + H+ + n-acetylglutamyl-phosphate => NADP + Phosphate + 2-Acetamido-5-oxopentanoate  (cytosol)
   Genes: CABTHER_RS12185

12. L-arginine carboxy-lyase (agmatine-forming) (rxn00405_c0), EC 4.1.1.19
   L-Arginine + H+ => CO2 + Agmatine  (cytosol)
   Genes: CABTHER_RS10170

13. L-Arginine amidinohydrolase (rxn00394_c0), EC 3.5.3.1
   H2O + L-Arginine => Ornithine + Urea  (cytosol)
   Genes: CABTHER_RS03320

14. N-Carbamoylputrescine amidohydrolase (rxn00853_c0), EC 3.5.1.53
   H2O + 2 H+ + N-Carbamoylputrescine => CO2 + NH3 + Putrescine  (cytosol)
   Genes: CABTHER_RS13845

15. cis-4-Hydroxy-D-proline:oxygen oxidoreductase (deaminating) (rxn02946_c0), EC 1.4.3.3
   O2 + cis-4-Hydroxy-D-proline => H2O2 + H+ + 1-Pyrroline-4-hydroxy-2-carboxylate  (cytosol)
   Genes: CABTHER_RS07125

16. 4-Aminobutyraldehyde:NAD+ oxidoreductase (rxn01459_c0), EC 1.2.1.3
   H2O + NADP + 4-Aminobutanal => NADPH + 2 H+ + GABA  (cytosol)
   Genes: CABTHER_RS12365 and CABTHER_RS11610

17. 4-aminobutanal:NAD+ 1-oxidoreductase (rxn01851_c0), EC 1.2.1.-, 1.2.1.19, 1.2.1.3
   H2O + NAD + 4-Aminobutanal => NADH + 2 H+ + GABA  (cytosol)
   Genes: CABTHER_RS12365 and CABTHER_RS11610

18. 5-Aminopentanoate:lipoate oxidoreductase (cyclizing) (rxn02029_c0), EC 1.21.4.1, 1.4.1.12
   5-Aminopentanoate + Lipoate <=> D-Proline + Dihydrolipoate  (cytosol)
   Genes: CABTHER_RS11465 and CABTHER_RS11470

19. D-Proline:oxygen oxidoreductase (deaminating) (rxn02071_c0), EC 1.4.3.3
   O2 + D-Proline => H2O2 + H+ + 1-Pyrroline-2-carboxylate  (cytosol)
   Genes: CABTHER_RS07125

20. Urea-1-carboxylate amidohydrolase (rxn00002_c0), EC 3.5.1.54
   H2O + 3 H+ + Allophanate => 2 CO2 + 2 NH3  (cytosol)
   Genes: CABTHER_RS02895 and CABTHER_RS03135

Genes: CABTHER_RS11680, CABTHER_RS07125, CABTHER_RS02690, CABTHER_RS01250, CABTHER_RS10170, CABTHER_RS12195, CABTHER_RS03320, CABTHER_RS13340, CABTHER_RS13845, CABTHER_RS12365, CABTHER_RS11610, CABTHER_RS11465, CABTHER_RS11470, CABTHER_RS13880, CABTHER_RS12185, CABTHER_RS02895, CABTHER_RS03135, CABTHER_RS12190